One subsystem of Model Exported from COBRA Toolbox (emilpaulitz/PCM), a genome-scale metabolic model of an organism or community that the file does not name: 5926 reactions and 125 genes (part 221 of 225).

5814. photosystem II, EC 1.10.3.9
   2 H2O, water [chloroplast] + 4 H+, proton [chloroplast] + 4 Photon [chloroplast] + 2 Plastoquinone-9 [chloroplast] + 0.00847227 prot_G00024 [chloroplast] + 0.00585607 prot_G00137 [chloroplast] + 0.00852701 prot_G00232 [chloroplast] + 0.0043989 prot_G00284 [chloroplast] + 0.00411388 prot_G00503 [chloroplast] + 0.00354605 prot_G00579 [chloroplast] + 0.00334461 prot_G00816 [chloroplast] + 0.00721216 prot_G01079 [chloroplast] + 0.0106338 prot_G01365 [chloroplast] + 0.0118793 prot_G01575 [chloroplast] + 0.0266649 prot_G01619 [chloroplast] + 0.0170967 prot_G01639 [chloroplast] + 0.0033811 prot_G01765 [chloroplast] + 0.0144323 prot_P56761 [chloroplast] + 0.00342562 prot_P56779 [chloroplast] + 0.00150243 prot_P56781 [chloroplast] + 0.0025454 prot_P56782 [chloroplast] + 0.00239724 prot_P56790 [chloroplast] + 0.00163125 prot_P60129 [chloroplast] + 0.00139477 prot_P61839 [chloroplast] + 0.00161446 prot_P62095 [chloroplast] + 0.00152104 prot_P62100 [chloroplast] + 0.00138054 prot_P62109 [chloroplast] + 0.00172321 prot_P62113 [chloroplast] -> O2, oxygen [chloroplast] + 4 H+, proton [thylakoidLumen] + 2 Plastoquinol-9 [chloroplast]
   Genes: ATTanz_1_CG10110 and ATTanz_1_CG10500 and ATTanz_1_CG10930 and ATTanz_1_CG11360 and ATTanz_1_1G15490 and ATTanz_1_1G42390 and ATTanz_1_1G59910 and ATTanz_1_1G70640 and ATTanz_1_2G14190 and ATTanz_1_2G29960 and ATTanz_1_3G30260 and ATTanz_1_4G28350 and ATTanz_1_5G66040 and AtCg00070 and AtCg00080 and AtCg00220 and AtCg00270 and AtCg00300 and AtCg00550 and AtCg00560 and AtCg00570 and AtCg00580 and AtCg00690 and AtCg00700
   KEGG R09503; MetaNetX MNXR112923

5815. photosystem II, EC 1.10.3.9
   2 H2O, water [chloroplast] + 4 H+, proton [chloroplast] + 4 Photon [chloroplast] + 2 Plastoquinone-9 [chloroplast] + 0.00847227 prot_G00024 [chloroplast] + 0.00585607 prot_G00137 [chloroplast] + 0.00852701 prot_G00232 [chloroplast] + 0.0043989 prot_G00284 [chloroplast] + 0.00411388 prot_G00503 [chloroplast] + 0.00354605 prot_G00579 [chloroplast] + 0.00334461 prot_G00816 [chloroplast] + 0.00721216 prot_G01079 [chloroplast] + 0.0106338 prot_G01365 [chloroplast] + 0.0162694 prot_G01576 [chloroplast] + 0.0106965 prot_G01588 [chloroplast] + 0.0033811 prot_G01664 [chloroplast] + 0.0266649 prot_G01698 [chloroplast] + 0.0144323 prot_P56761 [chloroplast] + 0.00342562 prot_P56779 [chloroplast] + 0.00150243 prot_P56781 [chloroplast] + 0.0025454 prot_P56782 [chloroplast] + 0.00239724 prot_P56790 [chloroplast] + 0.00163125 prot_P60129 [chloroplast] + 0.00139477 prot_P61839 [chloroplast] + 0.00161446 prot_P62095 [chloroplast] + 0.00152104 prot_P62100 [chloroplast] + 0.00138054 prot_P62109 [chloroplast] + 0.00172321 prot_P62113 [chloroplast] -> O2, oxygen [chloroplast] + 4 H+, proton [thylakoidLumen] + 2 Plastoquinol-9 [chloroplast]
   Genes: ATTanz_1_CG10360 and ATTanz_1_CG10540 and ATTanz_1_CG10730 and ATTanz_1_CG11260 and ATTanz_1_1G15490 and ATTanz_1_1G42390 and ATTanz_1_1G59910 and ATTanz_1_1G70640 and ATTanz_1_2G14190 and ATTanz_1_2G29960 and ATTanz_1_3G30260 and ATTanz_1_4G28350 and ATTanz_1_5G66040 and AtCg00070 and AtCg00080 and AtCg00220 and AtCg00270 and AtCg00300 and AtCg00550 and AtCg00560 and AtCg00570 and AtCg00580 and AtCg00690 and AtCg00700
   KEGG R09503; MetaNetX MNXR112923

5816. photosystem II, EC 1.10.3.9
   2 H2O, water [chloroplast] + 4 H+, proton [chloroplast] + 4 Photon [chloroplast] + 2 Plastoquinone-9 [chloroplast] + 0.00847227 prot_G00024 [chloroplast] + 0.00585607 prot_G00137 [chloroplast] + 0.00852701 prot_G00232 [chloroplast] + 0.0043989 prot_G00284 [chloroplast] + 0.00411388 prot_G00503 [chloroplast] + 0.00354605 prot_G00579 [chloroplast] + 0.00334461 prot_G00816 [chloroplast] + 0.00721216 prot_G01079 [chloroplast] + 0.0106338 prot_G01365 [chloroplast] + 0.0170967 prot_G01673 [chloroplast] + 0.0033811 prot_G01684 [chloroplast] + 0.0266649 prot_G01696 [chloroplast] + 0.0118793 prot_G01761 [chloroplast] + 0.0144323 prot_P56761 [chloroplast] + 0.00342562 prot_P56779 [chloroplast] + 0.00150243 prot_P56781 [chloroplast] + 0.0025454 prot_P56782 [chloroplast] + 0.00239724 prot_P56790 [chloroplast] + 0.00163125 prot_P60129 [chloroplast] + 0.00139477 prot_P61839 [chloroplast] + 0.00161446 prot_P62095 [chloroplast] + 0.00152104 prot_P62100 [chloroplast] + 0.00138054 prot_P62109 [chloroplast] + 0.00172321 prot_P62113 [chloroplast] -> O2, oxygen [chloroplast] + 4 H+, proton [thylakoidLumen] + 2 Plastoquinol-9 [chloroplast]
   Genes: ATTanz_1_CG10590 and ATTanz_1_CG11250 and ATTanz_1_CG11570 and ATTanz_1_CG12230 and ATTanz_1_1G15490 and ATTanz_1_1G42390 and ATTanz_1_1G59910 and ATTanz_1_1G70640 and ATTanz_1_2G14190 and ATTanz_1_2G29960 and ATTanz_1_3G30260 and ATTanz_1_4G28350 and ATTanz_1_5G66040 and AtCg00070 and AtCg00080 and AtCg00220 and AtCg00270 and AtCg00300 and AtCg00550 and AtCg00560 and AtCg00570 and AtCg00580 and AtCg00690 and AtCg00700
   KEGG R09503; MetaNetX MNXR112923

5817. photosystem II, EC 1.10.3.9
   2 H2O, water [chloroplast] + 4 H+, proton [chloroplast] + 4 Photon [chloroplast] + 2 Plastoquinone-9 [chloroplast] + 0.00847227 prot_G00024 [chloroplast] + 0.00585607 prot_G00137 [chloroplast] + 0.00852701 prot_G00232 [chloroplast] + 0.0043989 prot_G00284 [chloroplast] + 0.00411388 prot_G00503 [chloroplast] + 0.00354605 prot_G00579 [chloroplast] + 0.00334461 prot_G00816 [chloroplast] + 0.00721216 prot_G01079 [chloroplast] + 0.0106338 prot_G01365 [chloroplast] + 0.0170967 prot_G01601 [chloroplast] + 0.0266649 prot_G01698 [chloroplast] + 0.0118793 prot_G01761 [chloroplast] + 0.0033811 prot_G01765 [chloroplast] + 0.0144323 prot_P56761 [chloroplast] + 0.00342562 prot_P56779 [chloroplast] + 0.00150243 prot_P56781 [chloroplast] + 0.0025454 prot_P56782 [chloroplast] + 0.00239724 prot_P56790 [chloroplast] + 0.00163125 prot_P60129 [chloroplast] + 0.00139477 prot_P61839 [chloroplast] + 0.00161446 prot_P62095 [chloroplast] + 0.00152104 prot_P62100 [chloroplast] + 0.00138054 prot_P62109 [chloroplast] + 0.00172321 prot_P62113 [chloroplast] -> O2, oxygen [chloroplast] + 4 H+, proton [thylakoidLumen] + 2 Plastoquinol-9 [chloroplast]
   Genes: ATTanz_1_CG10540 and ATTanz_1_CG11030 and ATTanz_1_CG11360 and ATTanz_1_CG12230 and ATTanz_1_1G15490 and ATTanz_1_1G42390 and ATTanz_1_1G59910 and ATTanz_1_1G70640 and ATTanz_1_2G14190 and ATTanz_1_2G29960 and ATTanz_1_3G30260 and ATTanz_1_4G28350 and ATTanz_1_5G66040 and AtCg00070 and AtCg00080 and AtCg00220 and AtCg00270 and AtCg00300 and AtCg00550 and AtCg00560 and AtCg00570 and AtCg00580 and AtCg00690 and AtCg00700
   KEGG R09503; MetaNetX MNXR112923

5818. photosystem II, EC 1.10.3.9
   2 H2O, water [chloroplast] + 4 H+, proton [chloroplast] + 4 Photon [chloroplast] + 2 Plastoquinone-9 [chloroplast] + 0.00847227 prot_G00024 [chloroplast] + 0.00585607 prot_G00137 [chloroplast] + 0.00852701 prot_G00232 [chloroplast] + 0.0043989 prot_G00284 [chloroplast] + 0.00411388 prot_G00503 [chloroplast] + 0.00354605 prot_G00579 [chloroplast] + 0.00334461 prot_G00816 [chloroplast] + 0.00721216 prot_G01079 [chloroplast] + 0.0106338 prot_G01365 [chloroplast] + 0.0033811 prot_G01568 [chloroplast] + 0.0118793 prot_G01589 [chloroplast] + 0.0266649 prot_G01619 [chloroplast] + 0.0170967 prot_G01717 [chloroplast] + 0.0144323 prot_P56761 [chloroplast] + 0.00342562 prot_P56779 [chloroplast] + 0.00150243 prot_P56781 [chloroplast] + 0.0025454 prot_P56782 [chloroplast] + 0.00239724 prot_P56790 [chloroplast] + 0.00163125 prot_P60129 [chloroplast] + 0.00139477 prot_P61839 [chloroplast] + 0.00161446 prot_P62095 [chloroplast] + 0.00152104 prot_P62100 [chloroplast] + 0.00138054 prot_P62109 [chloroplast] + 0.00172321 prot_P62113 [chloroplast] -> O2, oxygen [chloroplast] + 4 H+, proton [thylakoidLumen] + 2 Plastoquinol-9 [chloroplast]
   Genes: ATTanz_1_CG10300 and ATTanz_1_CG10500 and ATTanz_1_CG10940 and ATTanz_1_CG11150 and ATTanz_1_1G15490 and ATTanz_1_1G42390 and ATTanz_1_1G59910 and ATTanz_1_1G70640 and ATTanz_1_2G14190 and ATTanz_1_2G29960 and ATTanz_1_3G30260 and ATTanz_1_4G28350 and ATTanz_1_5G66040 and AtCg00070 and AtCg00080 and AtCg00220 and AtCg00270 and AtCg00300 and AtCg00550 and AtCg00560 and AtCg00570 and AtCg00580 and AtCg00690 and AtCg00700
   KEGG R09503; MetaNetX MNXR112923

5819. photosystem II, EC 1.10.3.9
   2 H2O, water [chloroplast] + 4 H+, proton [chloroplast] + 4 Photon [chloroplast] + 2 Plastoquinone-9 [chloroplast] + 0.00847227 prot_G00024 [chloroplast] + 0.00585607 prot_G00137 [chloroplast] + 0.00852701 prot_G00232 [chloroplast] + 0.0043989 prot_G00284 [chloroplast] + 0.00411388 prot_G00503 [chloroplast] + 0.00354605 prot_G00579 [chloroplast] + 0.00334461 prot_G00816 [chloroplast] + 0.00721216 prot_G01079 [chloroplast] + 0.0106338 prot_G01365 [chloroplast] + 0.0118793 prot_G01589 [chloroplast] + 0.0266649 prot_G01619 [chloroplast] + 0.0170967 prot_G01639 [chloroplast] + 0.0033811 prot_G01740 [chloroplast] + 0.0144323 prot_P56761 [chloroplast] + 0.00342562 prot_P56779 [chloroplast] + 0.00150243 prot_P56781 [chloroplast] + 0.0025454 prot_P56782 [chloroplast] + 0.00239724 prot_P56790 [chloroplast] + 0.00163125 prot_P60129 [chloroplast] + 0.00139477 prot_P61839 [chloroplast] + 0.00161446 prot_P62095 [chloroplast] + 0.00152104 prot_P62100 [chloroplast] + 0.00138054 prot_P62109 [chloroplast] + 0.00172321 prot_P62113 [chloroplast] -> O2, oxygen [chloroplast] + 4 H+, proton [thylakoidLumen] + 2 Plastoquinol-9 [chloroplast]
   Genes: ATTanz_1_CG10300 and ATTanz_1_CG10500 and ATTanz_1_CG10930 and ATTanz_1_CG11160 and ATTanz_1_1G15490 and ATTanz_1_1G42390 and ATTanz_1_1G59910 and ATTanz_1_1G70640 and ATTanz_1_2G14190 and ATTanz_1_2G29960 and ATTanz_1_3G30260 and ATTanz_1_4G28350 and ATTanz_1_5G66040 and AtCg00070 and AtCg00080 and AtCg00220 and AtCg00270 and AtCg00300 and AtCg00550 and AtCg00560 and AtCg00570 and AtCg00580 and AtCg00690 and AtCg00700
   KEGG R09503; MetaNetX MNXR112923

5820. photosystem II, EC 1.10.3.9
   2 H2O, water [chloroplast] + 4 H+, proton [chloroplast] + 4 Photon [chloroplast] + 2 Plastoquinone-9 [chloroplast] + 0.00847227 prot_G00024 [chloroplast] + 0.00585607 prot_G00137 [chloroplast] + 0.00852701 prot_G00232 [chloroplast] + 0.0043989 prot_G00284 [chloroplast] + 0.00411388 prot_G00503 [chloroplast] + 0.00354605 prot_G00579 [chloroplast] + 0.00334461 prot_G00816 [chloroplast] + 0.00721216 prot_G01079 [chloroplast] + 0.0106338 prot_G01365 [chloroplast] + 0.0162694 prot_G01576 [chloroplast] + 0.0118793 prot_G01589 [chloroplast] + 0.0266649 prot_G01619 [chloroplast] + 0.0033811 prot_G01765 [chloroplast] + 0.0144323 prot_P56761 [chloroplast] + 0.00342562 prot_P56779 [chloroplast] + 0.00150243 prot_P56781 [chloroplast] + 0.0025454 prot_P56782 [chloroplast] + 0.00239724 prot_P56790 [chloroplast] + 0.00163125 prot_P60129 [chloroplast] + 0.00139477 prot_P61839 [chloroplast] + 0.00161446 prot_P62095 [chloroplast] + 0.00152104 prot_P62100 [chloroplast] + 0.00138054 prot_P62109 [chloroplast] + 0.00172321 prot_P62113 [chloroplast] -> O2, oxygen [chloroplast] + 4 H+, proton [thylakoidLumen] + 2 Plastoquinol-9 [chloroplast]
   Genes: ATTanz_1_CG10300 and ATTanz_1_CG10500 and ATTanz_1_CG10730 and ATTanz_1_CG11360 and ATTanz_1_1G15490 and ATTanz_1_1G42390 and ATTanz_1_1G59910 and ATTanz_1_1G70640 and ATTanz_1_2G14190 and ATTanz_1_2G29960 and ATTanz_1_3G30260 and ATTanz_1_4G28350 and ATTanz_1_5G66040 and AtCg00070 and AtCg00080 and AtCg00220 and AtCg00270 and AtCg00300 and AtCg00550 and AtCg00560 and AtCg00570 and AtCg00580 and AtCg00690 and AtCg00700
   KEGG R09503; MetaNetX MNXR112923

5821. photosystem II, EC 1.10.3.9
   2 H2O, water [chloroplast] + 4 H+, proton [chloroplast] + 4 Photon [chloroplast] + 2 Plastoquinone-9 [chloroplast] + 0.00847227 prot_G00024 [chloroplast] + 0.00585607 prot_G00137 [chloroplast] + 0.00852701 prot_G00232 [chloroplast] + 0.0043989 prot_G00284 [chloroplast] + 0.00411388 prot_G00503 [chloroplast] + 0.00354605 prot_G00579 [chloroplast] + 0.00334461 prot_G00816 [chloroplast] + 0.00721216 prot_G01079 [chloroplast] + 0.0106338 prot_G01365 [chloroplast] + 0.0118793 prot_G01575 [chloroplast] + 0.0033811 prot_G01636 [chloroplast] + 0.0266649 prot_G01696 [chloroplast] + 0.0170967 prot_G01717 [chloroplast] + 0.0144323 prot_P56761 [chloroplast] + 0.00342562 prot_P56779 [chloroplast] + 0.00150243 prot_P56781 [chloroplast] + 0.0025454 prot_P56782 [chloroplast] + 0.00239724 prot_P56790 [chloroplast] + 0.00163125 prot_P60129 [chloroplast] + 0.00139477 prot_P61839 [chloroplast] + 0.00161446 prot_P62095 [chloroplast] + 0.00152104 prot_P62100 [chloroplast] + 0.00138054 prot_P62109 [chloroplast] + 0.00172321 prot_P62113 [chloroplast] -> O2, oxygen [chloroplast] + 4 H+, proton [thylakoidLumen] + 2 Plastoquinol-9 [chloroplast]
   Genes: ATTanz_1_CG10110 and ATTanz_1_CG10590 and ATTanz_1_CG11040 and ATTanz_1_CG11150 and ATTanz_1_1G15490 and ATTanz_1_1G42390 and ATTanz_1_1G59910 and ATTanz_1_1G70640 and ATTanz_1_2G14190 and ATTanz_1_2G29960 and ATTanz_1_3G30260 and ATTanz_1_4G28350 and ATTanz_1_5G66040 and AtCg00070 and AtCg00080 and AtCg00220 and AtCg00270 and AtCg00300 and AtCg00550 and AtCg00560 and AtCg00570 and AtCg00580 and AtCg00690 and AtCg00700
   KEGG R09503; MetaNetX MNXR112923

5822. photosystem II, EC 1.10.3.9
   2 H2O, water [chloroplast] + 4 H+, proton [chloroplast] + 4 Photon [chloroplast] + 2 Plastoquinone-9 [chloroplast] + 0.00847227 prot_G00024 [chloroplast] + 0.00585607 prot_G00137 [chloroplast] + 0.00852701 prot_G00232 [chloroplast] + 0.0043989 prot_G00284 [chloroplast] + 0.00411388 prot_G00503 [chloroplast] + 0.00354605 prot_G00579 [chloroplast] + 0.00334461 prot_G00816 [chloroplast] + 0.00721216 prot_G01079 [chloroplast] + 0.0106338 prot_G01365 [chloroplast] + 0.0118793 prot_G01575 [chloroplast] + 0.0170967 prot_G01601 [chloroplast] + 0.0266649 prot_G01696 [chloroplast] + 0.0033811 prot_G01740 [chloroplast] + 0.0144323 prot_P56761 [chloroplast] + 0.00342562 prot_P56779 [chloroplast] + 0.00150243 prot_P56781 [chloroplast] + 0.0025454 prot_P56782 [chloroplast] + 0.00239724 prot_P56790 [chloroplast] + 0.00163125 prot_P60129 [chloroplast] + 0.00139477 prot_P61839 [chloroplast] + 0.00161446 prot_P62095 [chloroplast] + 0.00152104 prot_P62100 [chloroplast] + 0.00138054 prot_P62109 [chloroplast] + 0.00172321 prot_P62113 [chloroplast] -> O2, oxygen [chloroplast] + 4 H+, proton [thylakoidLumen] + 2 Plastoquinol-9 [chloroplast]
   Genes: ATTanz_1_CG10110 and ATTanz_1_CG10590 and ATTanz_1_CG11030 and ATTanz_1_CG11160 and ATTanz_1_1G15490 and ATTanz_1_1G42390 and ATTanz_1_1G59910 and ATTanz_1_1G70640 and ATTanz_1_2G14190 and ATTanz_1_2G29960 and ATTanz_1_3G30260 and ATTanz_1_4G28350 and ATTanz_1_5G66040 and AtCg00070 and AtCg00080 and AtCg00220 and AtCg00270 and AtCg00300 and AtCg00550 and AtCg00560 and AtCg00570 and AtCg00580 and AtCg00690 and AtCg00700
   KEGG R09503; MetaNetX MNXR112923

5823. photosystem II, EC 1.10.3.9
   2 H2O, water [chloroplast] + 4 H+, proton [chloroplast] + 4 Photon [chloroplast] + 2 Plastoquinone-9 [chloroplast] + 0.00847227 prot_G00024 [chloroplast] + 0.00585607 prot_G00137 [chloroplast] + 0.00852701 prot_G00232 [chloroplast] + 0.0043989 prot_G00284 [chloroplast] + 0.00411388 prot_G00503 [chloroplast] + 0.00354605 prot_G00579 [chloroplast] + 0.00334461 prot_G00816 [chloroplast] + 0.00721216 prot_G01079 [chloroplast] + 0.0106338 prot_G01365 [chloroplast] + 0.0033811 prot_G01568 [chloroplast] + 0.0118793 prot_G01575 [chloroplast] + 0.0170967 prot_G01673 [chloroplast] + 0.0266649 prot_G01696 [chloroplast] + 0.0144323 prot_P56761 [chloroplast] + 0.00342562 prot_P56779 [chloroplast] + 0.00150243 prot_P56781 [chloroplast] + 0.0025454 prot_P56782 [chloroplast] + 0.00239724 prot_P56790 [chloroplast] + 0.00163125 prot_P60129 [chloroplast] + 0.00139477 prot_P61839 [chloroplast] + 0.00161446 prot_P62095 [chloroplast] + 0.00152104 prot_P62100 [chloroplast] + 0.00138054 prot_P62109 [chloroplast] + 0.00172321 prot_P62113 [chloroplast] -> O2, oxygen [chloroplast] + 4 H+, proton [thylakoidLumen] + 2 Plastoquinol-9 [chloroplast]
   Genes: ATTanz_1_CG10110 and ATTanz_1_CG10590 and ATTanz_1_CG10940 and ATTanz_1_CG11250 and ATTanz_1_1G15490 and ATTanz_1_1G42390 and ATTanz_1_1G59910 and ATTanz_1_1G70640 and ATTanz_1_2G14190 and ATTanz_1_2G29960 and ATTanz_1_3G30260 and ATTanz_1_4G28350 and ATTanz_1_5G66040 and AtCg00070 and AtCg00080 and AtCg00220 and AtCg00270 and AtCg00300 and AtCg00550 and AtCg00560 and AtCg00570 and AtCg00580 and AtCg00690 and AtCg00700
   KEGG R09503; MetaNetX MNXR112923

5824. photosystem II, EC 1.10.3.9
   2 H2O, water [chloroplast] + 4 H+, proton [chloroplast] + 4 Photon [chloroplast] + 2 Plastoquinone-9 [chloroplast] + 0.00847227 prot_G00024 [chloroplast] + 0.00585607 prot_G00137 [chloroplast] + 0.00852701 prot_G00232 [chloroplast] + 0.0043989 prot_G00284 [chloroplast] + 0.00411388 prot_G00503 [chloroplast] + 0.00354605 prot_G00579 [chloroplast] + 0.00334461 prot_G00816 [chloroplast] + 0.00721216 prot_G01079 [chloroplast] + 0.0106338 prot_G01365 [chloroplast] + 0.0118793 prot_G01575 [chloroplast] + 0.0170967 prot_G01639 [chloroplast] + 0.0033811 prot_G01664 [chloroplast] + 0.0266649 prot_G01696 [chloroplast] + 0.0144323 prot_P56761 [chloroplast] + 0.00342562 prot_P56779 [chloroplast] + 0.00150243 prot_P56781 [chloroplast] + 0.0025454 prot_P56782 [chloroplast] + 0.00239724 prot_P56790 [chloroplast] + 0.00163125 prot_P60129 [chloroplast] + 0.00139477 prot_P61839 [chloroplast] + 0.00161446 prot_P62095 [chloroplast] + 0.00152104 prot_P62100 [chloroplast] + 0.00138054 prot_P62109 [chloroplast] + 0.00172321 prot_P62113 [chloroplast] -> O2, oxygen [chloroplast] + 4 H+, proton [thylakoidLumen] + 2 Plastoquinol-9 [chloroplast]
   Genes: ATTanz_1_CG10110 and ATTanz_1_CG10590 and ATTanz_1_CG10930 and ATTanz_1_CG11260 and ATTanz_1_1G15490 and ATTanz_1_1G42390 and ATTanz_1_1G59910 and ATTanz_1_1G70640 and ATTanz_1_2G14190 and ATTanz_1_2G29960 and ATTanz_1_3G30260 and ATTanz_1_4G28350 and ATTanz_1_5G66040 and AtCg00070 and AtCg00080 and AtCg00220 and AtCg00270 and AtCg00300 and AtCg00550 and AtCg00560 and AtCg00570 and AtCg00580 and AtCg00690 and AtCg00700
   KEGG R09503; MetaNetX MNXR112923

5825. photosystem II, EC 1.10.3.9
   2 H2O, water [chloroplast] + 4 H+, proton [chloroplast] + 4 Photon [chloroplast] + 2 Plastoquinone-9 [chloroplast] + 0.00847227 prot_G00024 [chloroplast] + 0.00585607 prot_G00137 [chloroplast] + 0.00852701 prot_G00232 [chloroplast] + 0.0043989 prot_G00284 [chloroplast] + 0.00411388 prot_G00503 [chloroplast] + 0.00354605 prot_G00579 [chloroplast] + 0.00334461 prot_G00816 [chloroplast] + 0.00721216 prot_G01079 [chloroplast] + 0.0106338 prot_G01365 [chloroplast] + 0.0118793 prot_G01575 [chloroplast] + 0.0162694 prot_G01576 [chloroplast] + 0.0266649 prot_G01696 [chloroplast] + 0.0033811 prot_G01722 [chloroplast] + 0.0144323 prot_P56761 [chloroplast] + 0.00342562 prot_P56779 [chloroplast] + 0.00150243 prot_P56781 [chloroplast] + 0.0025454 prot_P56782 [chloroplast] + 0.00239724 prot_P56790 [chloroplast] + 0.00163125 prot_P60129 [chloroplast] + 0.00139477 prot_P61839 [chloroplast] + 0.00161446 prot_P62095 [chloroplast] + 0.00152104 prot_P62100 [chloroplast] + 0.00138054 prot_P62109 [chloroplast] + 0.00172321 prot_P62113 [chloroplast] -> O2, oxygen [chloroplast] + 4 H+, proton [thylakoidLumen] + 2 Plastoquinol-9 [chloroplast]
   Genes: ATTanz_1_CG10110 and ATTanz_1_CG10590 and ATTanz_1_CG10730 and ATTanz_1_CG11460 and ATTanz_1_1G15490 and ATTanz_1_1G42390 and ATTanz_1_1G59910 and ATTanz_1_1G70640 and ATTanz_1_2G14190 and ATTanz_1_2G29960 and ATTanz_1_3G30260 and ATTanz_1_4G28350 and ATTanz_1_5G66040 and AtCg00070 and AtCg00080 and AtCg00220 and AtCg00270 and AtCg00300 and AtCg00550 and AtCg00560 and AtCg00570 and AtCg00580 and AtCg00690 and AtCg00700
   KEGG R09503; MetaNetX MNXR112923

5826. photosystem II, EC 1.10.3.9
   2 H2O, water [chloroplast] + 4 H+, proton [chloroplast] + 4 Photon [chloroplast] + 2 Plastoquinone-9 [chloroplast] + 0.00847227 prot_G00024 [chloroplast] + 0.00585607 prot_G00137 [chloroplast] + 0.00852701 prot_G00232 [chloroplast] + 0.0043989 prot_G00284 [chloroplast] + 0.00411388 prot_G00503 [chloroplast] + 0.00354605 prot_G00579 [chloroplast] + 0.00334461 prot_G00816 [chloroplast] + 0.00721216 prot_G01079 [chloroplast] + 0.0106338 prot_G01365 [chloroplast] + 0.0266649 prot_G01698 [chloroplast] + 0.0170967 prot_G01717 [chloroplast] + 0.0118793 prot_G01726 [chloroplast] + 0.0033811 prot_G01740 [chloroplast] + 0.0144323 prot_P56761 [chloroplast] + 0.00342562 prot_P56779 [chloroplast] + 0.00150243 prot_P56781 [chloroplast] + 0.0025454 prot_P56782 [chloroplast] + 0.00239724 prot_P56790 [chloroplast] + 0.00163125 prot_P60129 [chloroplast] + 0.00139477 prot_P61839 [chloroplast] + 0.00161446 prot_P62095 [chloroplast] + 0.00152104 prot_P62100 [chloroplast] + 0.00138054 prot_P62109 [chloroplast] + 0.00172321 prot_P62113 [chloroplast] -> O2, oxygen [chloroplast] + 4 H+, proton [thylakoidLumen] + 2 Plastoquinol-9 [chloroplast]
   Genes: ATTanz_1_CG10040 and ATTanz_1_CG10540 and ATTanz_1_CG11150 and ATTanz_1_CG11160 and ATTanz_1_1G15490 and ATTanz_1_1G42390 and ATTanz_1_1G59910 and ATTanz_1_1G70640 and ATTanz_1_2G14190 and ATTanz_1_2G29960 and ATTanz_1_3G30260 and ATTanz_1_4G28350 and ATTanz_1_5G66040 and AtCg00070 and AtCg00080 and AtCg00220 and AtCg00270 and AtCg00300 and AtCg00550 and AtCg00560 and AtCg00570 and AtCg00580 and AtCg00690 and AtCg00700
   KEGG R09503; MetaNetX MNXR112923

5827. photosystem II, EC 1.10.3.9
   2 H2O, water [chloroplast] + 4 H+, proton [chloroplast] + 4 Photon [chloroplast] + 2 Plastoquinone-9 [chloroplast] + 0.00847227 prot_G00024 [chloroplast] + 0.00585607 prot_G00137 [chloroplast] + 0.00852701 prot_G00232 [chloroplast] + 0.0043989 prot_G00284 [chloroplast] + 0.00411388 prot_G00503 [chloroplast] + 0.00354605 prot_G00579 [chloroplast] + 0.00334461 prot_G00816 [chloroplast] + 0.00721216 prot_G01079 [chloroplast] + 0.0106338 prot_G01365 [chloroplast] + 0.0033811 prot_G01568 [chloroplast] + 0.0106965 prot_G01588 [chloroplast] + 0.0170967 prot_G01717 [chloroplast] + 0.014829 prot_G01779 [chloroplast] + 0.0144323 prot_P56761 [chloroplast] + 0.00342562 prot_P56779 [chloroplast] + 0.00150243 prot_P56781 [chloroplast] + 0.0025454 prot_P56782 [chloroplast] + 0.00239724 prot_P56790 [chloroplast] + 0.00163125 prot_P60129 [chloroplast] + 0.00139477 prot_P61839 [chloroplast] + 0.00161446 prot_P62095 [chloroplast] + 0.00152104 prot_P62100 [chloroplast] + 0.00138054 prot_P62109 [chloroplast] + 0.00172321 prot_P62113 [chloroplast] -> O2, oxygen [chloroplast] + 4 H+, proton [thylakoidLumen] + 2 Plastoquinol-9 [chloroplast]
   Genes: ATTanz_1_CG10360 and ATTanz_1_CG10430 and ATTanz_1_CG10940 and ATTanz_1_CG11150 and ATTanz_1_1G15490 and ATTanz_1_1G42390 and ATTanz_1_1G59910 and ATTanz_1_1G70640 and ATTanz_1_2G14190 and ATTanz_1_2G29960 and ATTanz_1_3G30260 and ATTanz_1_4G28350 and ATTanz_1_5G66040 and AtCg00070 and AtCg00080 and AtCg00220 and AtCg00270 and AtCg00300 and AtCg00550 and AtCg00560 and AtCg00570 and AtCg00580 and AtCg00690 and AtCg00700
   KEGG R09503; MetaNetX MNXR112923

5828. photosystem II, EC 1.10.3.9
   2 H2O, water [chloroplast] + 4 H+, proton [chloroplast] + 4 Photon [chloroplast] + 2 Plastoquinone-9 [chloroplast] + 0.00847227 prot_G00024 [chloroplast] + 0.00585607 prot_G00137 [chloroplast] + 0.00852701 prot_G00232 [chloroplast] + 0.0043989 prot_G00284 [chloroplast] + 0.00411388 prot_G00503 [chloroplast] + 0.00354605 prot_G00579 [chloroplast] + 0.00334461 prot_G00816 [chloroplast] + 0.00721216 prot_G01079 [chloroplast] + 0.0106338 prot_G01365 [chloroplast] + 0.0033811 prot_G01568 [chloroplast] + 0.0266649 prot_G01698 [chloroplast] + 0.0170967 prot_G01731 [chloroplast] + 0.0118793 prot_G01761 [chloroplast] + 0.0144323 prot_P56761 [chloroplast] + 0.00342562 prot_P56779 [chloroplast] + 0.00150243 prot_P56781 [chloroplast] + 0.0025454 prot_P56782 [chloroplast] + 0.00239724 prot_P56790 [chloroplast] + 0.00163125 prot_P60129 [chloroplast] + 0.00139477 prot_P61839 [chloroplast] + 0.00161446 prot_P62095 [chloroplast] + 0.00152104 prot_P62100 [chloroplast] + 0.00138054 prot_P62109 [chloroplast] + 0.00172321 prot_P62113 [chloroplast] -> O2, oxygen [chloroplast] + 4 H+, proton [thylakoidLumen] + 2 Plastoquinol-9 [chloroplast]
   Genes: ATTanz_1_CG10540 and ATTanz_1_CG10940 and ATTanz_1_CG11450 and ATTanz_1_CG12230 and ATTanz_1_1G15490 and ATTanz_1_1G42390 and ATTanz_1_1G59910 and ATTanz_1_1G70640 and ATTanz_1_2G14190 and ATTanz_1_2G29960 and ATTanz_1_3G30260 and ATTanz_1_4G28350 and ATTanz_1_5G66040 and AtCg00070 and AtCg00080 and AtCg00220 and AtCg00270 and AtCg00300 and AtCg00550 and AtCg00560 and AtCg00570 and AtCg00580 and AtCg00690 and AtCg00700
   KEGG R09503; MetaNetX MNXR112923

5829. photosystem II, EC 1.10.3.9
   2 H2O, water [chloroplast] + 4 H+, proton [chloroplast] + 4 Photon [chloroplast] + 2 Plastoquinone-9 [chloroplast] + 0.00847227 prot_G00024 [chloroplast] + 0.00585607 prot_G00137 [chloroplast] + 0.00852701 prot_G00232 [chloroplast] + 0.0043989 prot_G00284 [chloroplast] + 0.00411388 prot_G00503 [chloroplast] + 0.00354605 prot_G00579 [chloroplast] + 0.00334461 prot_G00816 [chloroplast] + 0.00721216 prot_G01079 [chloroplast] + 0.0106338 prot_G01365 [chloroplast] + 0.0106965 prot_G01588 [chloroplast] + 0.0170967 prot_G01639 [chloroplast] + 0.0033811 prot_G01740 [chloroplast] + 0.014829 prot_G01779 [chloroplast] + 0.0144323 prot_P56761 [chloroplast] + 0.00342562 prot_P56779 [chloroplast] + 0.00150243 prot_P56781 [chloroplast] + 0.0025454 prot_P56782 [chloroplast] + 0.00239724 prot_P56790 [chloroplast] + 0.00163125 prot_P60129 [chloroplast] + 0.00139477 prot_P61839 [chloroplast] + 0.00161446 prot_P62095 [chloroplast] + 0.00152104 prot_P62100 [chloroplast] + 0.00138054 prot_P62109 [chloroplast] + 0.00172321 prot_P62113 [chloroplast] -> O2, oxygen [chloroplast] + 4 H+, proton [thylakoidLumen] + 2 Plastoquinol-9 [chloroplast]
   Genes: ATTanz_1_CG10360 and ATTanz_1_CG10430 and ATTanz_1_CG10930 and ATTanz_1_CG11160 and ATTanz_1_1G15490 and ATTanz_1_1G42390 and ATTanz_1_1G59910 and ATTanz_1_1G70640 and ATTanz_1_2G14190 and ATTanz_1_2G29960 and ATTanz_1_3G30260 and ATTanz_1_4G28350 and ATTanz_1_5G66040 and AtCg00070 and AtCg00080 and AtCg00220 and AtCg00270 and AtCg00300 and AtCg00550 and AtCg00560 and AtCg00570 and AtCg00580 and AtCg00690 and AtCg00700
   KEGG R09503; MetaNetX MNXR112923

5830. photosystem II, EC 1.10.3.9
   2 H2O, water [chloroplast] + 4 H+, proton [chloroplast] + 4 Photon [chloroplast] + 2 Plastoquinone-9 [chloroplast] + 0.00847227 prot_G00024 [chloroplast] + 0.00585607 prot_G00137 [chloroplast] + 0.00852701 prot_G00232 [chloroplast] + 0.0043989 prot_G00284 [chloroplast] + 0.00411388 prot_G00503 [chloroplast] + 0.00354605 prot_G00579 [chloroplast] + 0.00334461 prot_G00816 [chloroplast] + 0.00721216 prot_G01079 [chloroplast] + 0.0106338 prot_G01365 [chloroplast] + 0.0162694 prot_G01576 [chloroplast] + 0.0106965 prot_G01588 [chloroplast] + 0.0033811 prot_G01765 [chloroplast] + 0.014829 prot_G01779 [chloroplast] + 0.0144323 prot_P56761 [chloroplast] + 0.00342562 prot_P56779 [chloroplast] + 0.00150243 prot_P56781 [chloroplast] + 0.0025454 prot_P56782 [chloroplast] + 0.00239724 prot_P56790 [chloroplast] + 0.00163125 prot_P60129 [chloroplast] + 0.00139477 prot_P61839 [chloroplast] + 0.00161446 prot_P62095 [chloroplast] + 0.00152104 prot_P62100 [chloroplast] + 0.00138054 prot_P62109 [chloroplast] + 0.00172321 prot_P62113 [chloroplast] -> O2, oxygen [chloroplast] + 4 H+, proton [thylakoidLumen] + 2 Plastoquinol-9 [chloroplast]
   Genes: ATTanz_1_CG10360 and ATTanz_1_CG10430 and ATTanz_1_CG10730 and ATTanz_1_CG11360 and ATTanz_1_1G15490 and ATTanz_1_1G42390 and ATTanz_1_1G59910 and ATTanz_1_1G70640 and ATTanz_1_2G14190 and ATTanz_1_2G29960 and ATTanz_1_3G30260 and ATTanz_1_4G28350 and ATTanz_1_5G66040 and AtCg00070 and AtCg00080 and AtCg00220 and AtCg00270 and AtCg00300 and AtCg00550 and AtCg00560 and AtCg00570 and AtCg00580 and AtCg00690 and AtCg00700
   KEGG R09503; MetaNetX MNXR112923

5831. photosystem II, EC 1.10.3.9
   2 H2O, water [chloroplast] + 4 H+, proton [chloroplast] + 4 Photon [chloroplast] + 2 Plastoquinone-9 [chloroplast] + 0.00847227 prot_G00024 [chloroplast] + 0.00585607 prot_G00137 [chloroplast] + 0.00852701 prot_G00232 [chloroplast] + 0.0043989 prot_G00284 [chloroplast] + 0.00411388 prot_G00503 [chloroplast] + 0.00354605 prot_G00579 [chloroplast] + 0.00334461 prot_G00816 [chloroplast] + 0.00721216 prot_G01079 [chloroplast] + 0.0106338 prot_G01365 [chloroplast] + 0.0162694 prot_G01576 [chloroplast] + 0.0118793 prot_G01589 [chloroplast] + 0.0033811 prot_G01664 [chloroplast] + 0.0266649 prot_G01696 [chloroplast] + 0.0144323 prot_P56761 [chloroplast] + 0.00342562 prot_P56779 [chloroplast] + 0.00150243 prot_P56781 [chloroplast] + 0.0025454 prot_P56782 [chloroplast] + 0.00239724 prot_P56790 [chloroplast] + 0.00163125 prot_P60129 [chloroplast] + 0.00139477 prot_P61839 [chloroplast] + 0.00161446 prot_P62095 [chloroplast] + 0.00152104 prot_P62100 [chloroplast] + 0.00138054 prot_P62109 [chloroplast] + 0.00172321 prot_P62113 [chloroplast] -> O2, oxygen [chloroplast] + 4 H+, proton [thylakoidLumen] + 2 Plastoquinol-9 [chloroplast]
   Genes: ATTanz_1_CG10300 and ATTanz_1_CG10590 and ATTanz_1_CG10730 and ATTanz_1_CG11260 and ATTanz_1_1G15490 and ATTanz_1_1G42390 and ATTanz_1_1G59910 and ATTanz_1_1G70640 and ATTanz_1_2G14190 and ATTanz_1_2G29960 and ATTanz_1_3G30260 and ATTanz_1_4G28350 and ATTanz_1_5G66040 and AtCg00070 and AtCg00080 and AtCg00220 and AtCg00270 and AtCg00300 and AtCg00550 and AtCg00560 and AtCg00570 and AtCg00580 and AtCg00690 and AtCg00700
   KEGG R09503; MetaNetX MNXR112923

5832. photosystem II, EC 1.10.3.9
   2 H2O, water [chloroplast] + 4 H+, proton [chloroplast] + 4 Photon [chloroplast] + 2 Plastoquinone-9 [chloroplast] + 0.00847227 prot_G00024 [chloroplast] + 0.00585607 prot_G00137 [chloroplast] + 0.00852701 prot_G00232 [chloroplast] + 0.0043989 prot_G00284 [chloroplast] + 0.00411388 prot_G00503 [chloroplast] + 0.00354605 prot_G00579 [chloroplast] + 0.00334461 prot_G00816 [chloroplast] + 0.00721216 prot_G01079 [chloroplast] + 0.0106338 prot_G01365 [chloroplast] + 0.0266649 prot_G01619 [chloroplast] + 0.0033811 prot_G01636 [chloroplast] + 0.0118793 prot_G01706 [chloroplast] + 0.0170967 prot_G01717 [chloroplast] + 0.0144323 prot_P56761 [chloroplast] + 0.00342562 prot_P56779 [chloroplast] + 0.00150243 prot_P56781 [chloroplast] + 0.0025454 prot_P56782 [chloroplast] + 0.00239724 prot_P56790 [chloroplast] + 0.00163125 prot_P60129 [chloroplast] + 0.00139477 prot_P61839 [chloroplast] + 0.00161446 prot_P62095 [chloroplast] + 0.00152104 prot_P62100 [chloroplast] + 0.00138054 prot_P62109 [chloroplast] + 0.00172321 prot_P62113 [chloroplast] -> O2, oxygen [chloroplast] + 4 H+, proton [thylakoidLumen] + 2 Plastoquinol-9 [chloroplast]
   Genes: ATTanz_1_CG10190 and ATTanz_1_CG10500 and ATTanz_1_CG11040 and ATTanz_1_CG11150 and ATTanz_1_1G15490 and ATTanz_1_1G42390 and ATTanz_1_1G59910 and ATTanz_1_1G70640 and ATTanz_1_2G14190 and ATTanz_1_2G29960 and ATTanz_1_3G30260 and ATTanz_1_4G28350 and ATTanz_1_5G66040 and AtCg00070 and AtCg00080 and AtCg00220 and AtCg00270 and AtCg00300 and AtCg00550 and AtCg00560 and AtCg00570 and AtCg00580 and AtCg00690 and AtCg00700
   KEGG R09503; MetaNetX MNXR112923

5833. photosystem II, EC 1.10.3.9
   2 H2O, water [chloroplast] + 4 H+, proton [chloroplast] + 4 Photon [chloroplast] + 2 Plastoquinone-9 [chloroplast] + 0.00847227 prot_G00024 [chloroplast] + 0.00585607 prot_G00137 [chloroplast] + 0.00852701 prot_G00232 [chloroplast] + 0.0043989 prot_G00284 [chloroplast] + 0.00411388 prot_G00503 [chloroplast] + 0.00354605 prot_G00579 [chloroplast] + 0.00334461 prot_G00816 [chloroplast] + 0.00721216 prot_G01079 [chloroplast] + 0.0106338 prot_G01365 [chloroplast] + 0.0170967 prot_G01601 [chloroplast] + 0.0266649 prot_G01619 [chloroplast] + 0.0118793 prot_G01706 [chloroplast] + 0.0033811 prot_G01740 [chloroplast] + 0.0144323 prot_P56761 [chloroplast] + 0.00342562 prot_P56779 [chloroplast] + 0.00150243 prot_P56781 [chloroplast] + 0.0025454 prot_P56782 [chloroplast] + 0.00239724 prot_P56790 [chloroplast] + 0.00163125 prot_P60129 [chloroplast] + 0.00139477 prot_P61839 [chloroplast] + 0.00161446 prot_P62095 [chloroplast] + 0.00152104 prot_P62100 [chloroplast] + 0.00138054 prot_P62109 [chloroplast] + 0.00172321 prot_P62113 [chloroplast] -> O2, oxygen [chloroplast] + 4 H+, proton [thylakoidLumen] + 2 Plastoquinol-9 [chloroplast]
   Genes: ATTanz_1_CG10190 and ATTanz_1_CG10500 and ATTanz_1_CG11030 and ATTanz_1_CG11160 and ATTanz_1_1G15490 and ATTanz_1_1G42390 and ATTanz_1_1G59910 and ATTanz_1_1G70640 and ATTanz_1_2G14190 and ATTanz_1_2G29960 and ATTanz_1_3G30260 and ATTanz_1_4G28350 and ATTanz_1_5G66040 and AtCg00070 and AtCg00080 and AtCg00220 and AtCg00270 and AtCg00300 and AtCg00550 and AtCg00560 and AtCg00570 and AtCg00580 and AtCg00690 and AtCg00700
   KEGG R09503; MetaNetX MNXR112923

5834. photosystem II, EC 1.10.3.9
   2 H2O, water [chloroplast] + 4 H+, proton [chloroplast] + 4 Photon [chloroplast] + 2 Plastoquinone-9 [chloroplast] + 0.00847227 prot_G00024 [chloroplast] + 0.00585607 prot_G00137 [chloroplast] + 0.00852701 prot_G00232 [chloroplast] + 0.0043989 prot_G00284 [chloroplast] + 0.00411388 prot_G00503 [chloroplast] + 0.00354605 prot_G00579 [chloroplast] + 0.00334461 prot_G00816 [chloroplast] + 0.00721216 prot_G01079 [chloroplast] + 0.0106338 prot_G01365 [chloroplast] + 0.0033811 prot_G01568 [chloroplast] + 0.0266649 prot_G01619 [chloroplast] + 0.0170967 prot_G01673 [chloroplast] + 0.0118793 prot_G01706 [chloroplast] + 0.0144323 prot_P56761 [chloroplast] + 0.00342562 prot_P56779 [chloroplast] + 0.00150243 prot_P56781 [chloroplast] + 0.0025454 prot_P56782 [chloroplast] + 0.00239724 prot_P56790 [chloroplast] + 0.00163125 prot_P60129 [chloroplast] + 0.00139477 prot_P61839 [chloroplast] + 0.00161446 prot_P62095 [chloroplast] + 0.00152104 prot_P62100 [chloroplast] + 0.00138054 prot_P62109 [chloroplast] + 0.00172321 prot_P62113 [chloroplast] -> O2, oxygen [chloroplast] + 4 H+, proton [thylakoidLumen] + 2 Plastoquinol-9 [chloroplast]
   Genes: ATTanz_1_CG10190 and ATTanz_1_CG10500 and ATTanz_1_CG10940 and ATTanz_1_CG11250 and ATTanz_1_1G15490 and ATTanz_1_1G42390 and ATTanz_1_1G59910 and ATTanz_1_1G70640 and ATTanz_1_2G14190 and ATTanz_1_2G29960 and ATTanz_1_3G30260 and ATTanz_1_4G28350 and ATTanz_1_5G66040 and AtCg00070 and AtCg00080 and AtCg00220 and AtCg00270 and AtCg00300 and AtCg00550 and AtCg00560 and AtCg00570 and AtCg00580 and AtCg00690 and AtCg00700
   KEGG R09503; MetaNetX MNXR112923

5835. photosystem II, EC 1.10.3.9
   2 H2O, water [chloroplast] + 4 H+, proton [chloroplast] + 4 Photon [chloroplast] + 2 Plastoquinone-9 [chloroplast] + 0.00847227 prot_G00024 [chloroplast] + 0.00585607 prot_G00137 [chloroplast] + 0.00852701 prot_G00232 [chloroplast] + 0.0043989 prot_G00284 [chloroplast] + 0.00411388 prot_G00503 [chloroplast] + 0.00354605 prot_G00579 [chloroplast] + 0.00334461 prot_G00816 [chloroplast] + 0.00721216 prot_G01079 [chloroplast] + 0.0106338 prot_G01365 [chloroplast] + 0.0266649 prot_G01619 [chloroplast] + 0.0170967 prot_G01639 [chloroplast] + 0.0033811 prot_G01664 [chloroplast] + 0.0118793 prot_G01706 [chloroplast] + 0.0144323 prot_P56761 [chloroplast] + 0.00342562 prot_P56779 [chloroplast] + 0.00150243 prot_P56781 [chloroplast] + 0.0025454 prot_P56782 [chloroplast] + 0.00239724 prot_P56790 [chloroplast] + 0.00163125 prot_P60129 [chloroplast] + 0.00139477 prot_P61839 [chloroplast] + 0.00161446 prot_P62095 [chloroplast] + 0.00152104 prot_P62100 [chloroplast] + 0.00138054 prot_P62109 [chloroplast] + 0.00172321 prot_P62113 [chloroplast] -> O2, oxygen [chloroplast] + 4 H+, proton [thylakoidLumen] + 2 Plastoquinol-9 [chloroplast]
   Genes: ATTanz_1_CG10190 and ATTanz_1_CG10500 and ATTanz_1_CG10930 and ATTanz_1_CG11260 and ATTanz_1_1G15490 and ATTanz_1_1G42390 and ATTanz_1_1G59910 and ATTanz_1_1G70640 and ATTanz_1_2G14190 and ATTanz_1_2G29960 and ATTanz_1_3G30260 and ATTanz_1_4G28350 and ATTanz_1_5G66040 and AtCg00070 and AtCg00080 and AtCg00220 and AtCg00270 and AtCg00300 and AtCg00550 and AtCg00560 and AtCg00570 and AtCg00580 and AtCg00690 and AtCg00700
   KEGG R09503; MetaNetX MNXR112923

5836. photosystem II, EC 1.10.3.9
   2 H2O, water [chloroplast] + 4 H+, proton [chloroplast] + 4 Photon [chloroplast] + 2 Plastoquinone-9 [chloroplast] + 0.00847227 prot_G00024 [chloroplast] + 0.00585607 prot_G00137 [chloroplast] + 0.00852701 prot_G00232 [chloroplast] + 0.0043989 prot_G00284 [chloroplast] + 0.00411388 prot_G00503 [chloroplast] + 0.00354605 prot_G00579 [chloroplast] + 0.00334461 prot_G00816 [chloroplast] + 0.00721216 prot_G01079 [chloroplast] + 0.0106338 prot_G01365 [chloroplast] + 0.0162694 prot_G01576 [chloroplast] + 0.0266649 prot_G01619 [chloroplast] + 0.0118793 prot_G01706 [chloroplast] + 0.0033811 prot_G01722 [chloroplast] + 0.0144323 prot_P56761 [chloroplast] + 0.00342562 prot_P56779 [chloroplast] + 0.00150243 prot_P56781 [chloroplast] + 0.0025454 prot_P56782 [chloroplast] + 0.00239724 prot_P56790 [chloroplast] + 0.00163125 prot_P60129 [chloroplast] + 0.00139477 prot_P61839 [chloroplast] + 0.00161446 prot_P62095 [chloroplast] + 0.00152104 prot_P62100 [chloroplast] + 0.00138054 prot_P62109 [chloroplast] + 0.00172321 prot_P62113 [chloroplast] -> O2, oxygen [chloroplast] + 4 H+, proton [thylakoidLumen] + 2 Plastoquinol-9 [chloroplast]
   Genes: ATTanz_1_CG10190 and ATTanz_1_CG10500 and ATTanz_1_CG10730 and ATTanz_1_CG11460 and ATTanz_1_1G15490 and ATTanz_1_1G42390 and ATTanz_1_1G59910 and ATTanz_1_1G70640 and ATTanz_1_2G14190 and ATTanz_1_2G29960 and ATTanz_1_3G30260 and ATTanz_1_4G28350 and ATTanz_1_5G66040 and AtCg00070 and AtCg00080 and AtCg00220 and AtCg00270 and AtCg00300 and AtCg00550 and AtCg00560 and AtCg00570 and AtCg00580 and AtCg00690 and AtCg00700
   KEGG R09503; MetaNetX MNXR112923

Subsystem: Lightreactions